158787.0 (lanl/friendlyNets): Histidine metabolism
Organism: Bifidobacterium scardovii
10 reactions and 12 genes.
The model file names no subsystems; reactions are grouped by the subsystem or pathway that their identifiers have in BiGG, VMH, KEGG or MetaCyc, so a group may be only a fragment of its pathway.

1. 5-Amino-2-oxopentanoate:2-oxoglutarate aminotransferase, EC 2.6.1.9
   L-histidinol-phosphate + 2-Oxoglutarate <-> imidazole acetol-phosphate + L-Glutamate  (cytosol)
   Genes: (KFI94779.1 or KFI95525.1) and (KFI94779.1 or KFI93250.1)

2. 1-(5-phospho-D-ribosyl)-ATP:diphosphate phospho-alpha-D-ribosyl-transferase, EC 2.4.2.17
   ATP + PRPP -> Phosphoribosyl-ATP + PPi + H+  (cytosol)
   Genes: KFI91045.1

3. Phosphoribosyl-ATP pyrophosphohydrolase, EC 3.6.1.31
   H2O + Phosphoribosyl-ATP -> PPi + 2 H+ + Phosphoribosyl-AMP  (cytosol)
   Genes: KFI91044.1

4. 1-(5-phospho-D-ribosyl)-AMP 1,6-hydrolase, EC 3.5.4.19
   Phosphoribosyl-AMP + H2O <-> phosphoribosylformiminoaicar-phosphate  (cytosol)
   Genes: KFI91036.1

5. N-(5'-Phospho-D-ribosylformimino)-5-amino-1- (5''-phospho-D-ribosyl)-4-imidazolecarboxamide ketol-isomerase, EC 5.3.1.16
   H+ + phosphoribosylformiminoaicar-phosphate <-> phosphoribulosylformimino-AICAR-phosphate  (cytosol)
   Genes: KFI93254.1

6. Imidazole-glycerol-3-phosphate synthase, EC 2.4.2.-, 4.1.3.-, 4.3.2.10
   L-Glutamine + phosphoribulosylformimino-AICAR-phosphate -> D-erythro-imidazol-glycerol-phosphate + L-Glutamate + 2 H+ + AICAR  (cytosol)
   Genes: KFI91035.1 or KFI93253.1

7. D-erythro-1-(Imidazol-4-yl)glycerol 3-phosphate hydro-lyase, EC 4.2.1.19
   D-erythro-imidazol-glycerol-phosphate -> H2O + imidazole acetol-phosphate  (cytosol)
   Genes: KFI93251.1

8. L-Histidinol:NAD+ oxidoreductase, EC 1.1.1.23
   L-Histidinol + NAD <-> L-Histidinal + NADH + H+  (cytosol)
   Genes: KFI93249.1

9. L-Histidinal:NAD+ oxidoreductase, EC 1.1.1.23
   H2O + NAD + L-Histidinal -> L-Histidine + NADH + 2 H+  (cytosol)
   Genes: KFI93249.1

10. Imidazole acetaldehyde:NAD+ oxidoreductase, EC 1.2.1.3
   Imidazole acetaldehyde + H2O + NAD -> 4-Imidazoleacetate + NADH + 2 H+  (cytosol)
   Genes: KFI91423.1